# O-Antigen nucleotide sugar biosynthesis - Amycolatopsis sp. DSM 110486
KEGG pathway amyd00541
Organism: Amycolatopsis sp. DSM 110486 (Prokaryotes > Bacteria > Actinomycetota > Amycolatopsis)
Derived from the reference map by orthology, which does not show that the pathway is active here.
Only part of this genome's gene assignments is listed here.
Class: Metabolism > Glycan biosynthesis and metabolism

## dTDP-L-Rha biosynthesis, Glc-1P => dTDP-L-Rha (module M00793, complete in this genome)
1. D-Glucose 1-phosphate => dTDP-glucose. dTTP + D-Glucose 1-phosphate <=> Diphosphate + dTDP-glucose (R02328, EC 2.7.7.24). Catalysed by glucose-1-phosphate thymidylyltransferase: rfbA (K1T34_21570).
2. dTDP-glucose => dTDP-4-oxo-6-deoxy-D-glucose. dTDP-glucose <=> dTDP-4-oxo-6-deoxy-D-glucose + H2O (R06513, EC 4.2.1.46). Catalysed by dTDP-glucose 4,6-dehydratase: rfbB (K1T34_23560).
3. dTDP-4-oxo-6-deoxy-D-glucose <=> dTDP-4-dehydro-beta-L-rhamnose (R06514, EC 5.1.3.13). Catalysed by dTDP-4-dehydrorhamnose 3,5-epimerase: rfbC (K1T34_21505).
4. dTDP-4-dehydro-beta-L-rhamnose => dTDP-L-rhamnose. dTDP-L-rhamnose + NADP+ <=> dTDP-4-dehydro-beta-L-rhamnose + NADPH + H+ (R02777, EC 1.1.1.133). Catalysed by dTDP-4-dehydrorhamnose reductase: rfbD (K1T34_23565).

## Further reactions
* UDP-N-acetyl-alpha-D-glucosamine => UDP-2-acetamido-2,6-dideoxy-beta-L-arabino-hexos-4-ulose. UDP-N-acetyl-alpha-D-glucosamine <=> UDP-2-acetamido-2,6-dideoxy-beta-L-arabino-hexos-4-ulose + H2O (R09697, EC 4.2.1.115). Catalysed by UDP-N-acetylglucosamine 4,6-dehydratase: pseB (K1T34_19345).
* UDP-N-acetyl-alpha-D-glucosamine <=> UDP-N-acetyl-D-mannosamine (R00420, EC 5.1.3.14). Catalysed by UDP-N-acetylglucosamine 2-epimerase (non-hydrolysing): K1T34_15355.
* N-Acetyl-alpha-D-glucosamine 1-phosphate => UDP-N-acetyl-alpha-D-glucosamine. UTP + N-Acetyl-alpha-D-glucosamine 1-phosphate <=> Diphosphate + UDP-N-acetyl-alpha-D-glucosamine (R00416, EC 2.7.7.23). Catalysed by bifunctional UDP-N-acetylglucosamine pyrophosphorylase / glucosamine-1-phosphate N-acetyltransferase: glmU (K1T34_11800).

## Modules complete in this genome
* dTDP-L-Rha biosynthesis, Glc-1P => dTDP-L-Rha (M00793)
